cytokinin biosynthesis in Arabidopsis thaliana
Subsystem of pcm.v1 (emilpaulitz/PCM), a genome-scale metabolic model of Arabidopsis thaliana. It holds 4 reactions and 1 gene.

1. isopentenyladenosine-5'-triphosphate,NADPH---hemoprotein reductase:oxygen oxidoreductase (trans-zeatin-riboside-triphosphate-forming), EC 1.14.13.-
   O2, oxygen + H+, proton + [Reduced NADPH---hemoprotein reductase] + N6-Prenyladenosine 5'-triphosphate <=> H2O, water + [Oxidized NADPH---hemoprotein reductase] + trans-Zeatin riboside triphosphate  (chloroplast)
   Genes: CYP735A2 [At1g67110]

2. isopentenyladenosine-5'-diphosphate,NADPH---hemoprotein reductase:oxygen oxidoreductase (trans-zeatin-riboside-diphosphate-forming), EC 1.14.13.-
   O2, oxygen + H+, proton + [Reduced NADPH---hemoprotein reductase] + N6-Prenyladenosine 5'-diphosphate <=> H2O, water + [Oxidized NADPH---hemoprotein reductase] + trans-Zeatin riboside diphosphate  (chloroplast)
   Genes: CYP735A2 [At1g67110]

3. isopentenyladenosine-5'-monophosphate,NADPH---hemoprotein reductase:oxygen oxidoreductase (trans-zeatin-riboside-monophosphate-forming), EC 1.14.13.-
   O2, oxygen + H+, proton + [Reduced NADPH---hemoprotein reductase] + N6-Prenyladenosine 5'-phosphate <=> H2O, water + [Oxidized NADPH---hemoprotein reductase] + trans-Zeatin riboside monophosphate  (chloroplast)
   Genes: CYP735A2 [At1g67110]

4. trans-Zeatin riboside monophosphate dephosphorylation
   H2O, water + trans-Zeatin riboside monophosphate <=> Orthophosphate + 2 H+, proton + trans-Zeatin riboside  (chloroplast)